Lipid Metabolism in an organism or community that the file does not name
Subsystem of GCF_001425355 (apachecolab/GEM-Generation-Pipeline), a genome-scale metabolic model of an organism or community that the file does not name. It holds 10 reactions and 5 genes.
The model file names no subsystems; reactions are grouped by the subsystem or pathway that their identifiers have in BiGG, VMH, KEGG or MetaCyc, so a group may be only a fragment of its pathway.

reaction | equation | compartment | EC | gene rule | PMID
3M2OPLOXRD: 3-Methyl-2-oxopentanoate:lipoamide oxidoreductase(decarboxylating and acceptor-2-methylpropanoylating) | (S)-3-Methyl-2-oxopentanoate + H+ + Lipoamide => S-(2-Methylbutanoyl)-dihydrolipoamide + CO2 | cytosol | 1.2.4.4 | - | -
BKDC1: S-2-methylbutanoyl-CoA enzyme N6-dihydrolipoyllysine | S-(2-Methylbutanoyl)-dihydrolipoamide + CoA <=> 2-Methylbutanoyl-CoA + Dihydrolipoamide | cytosol | - | WP_055987314.1 | -
AT_MBD2: 2-methylpropanoyl-CoA enzyme N6-dihydrolipoyllysine | Dihydrolipoamide + Isobutyryl-CoA <=> S-(2-Methylpropanoyl)-dihydrolipoamide + CoA + H+ | cytosol | - | WP_055987314.1 | -
ALKP_1: Alkaline phosphatase | Dihydroxyacetone phosphate + H2O => Dihydroxyacetone + Phosphate | cytosol | - | WP_055987782.1 | -
GPDDA1_1: Glycerophosphodiester phosphodiesterase (Glycerophosphocholine) | Sn-Glycero-3-phosphocholine + H2O => Choline + Glycerol 3-phosphate + H+ | extracellular space | - | WP_055979288.1 | -
GPDDA2_1: Glycerophosphodiester phosphodiesterase (Glycerophosphoethanolamine) | Glycerophosphoglycerol + H2O => Glycerol 3-phosphate + Glycerol + H+ | extracellular space | - | WP_055979288.1 | -
GPDDA3_1: Glycerophosphodiester phosphodiesterase (Glycerophosphoserine) | Glycerophosphoserine + H2O => Glycerol 3-phosphate + H+ + L-Serine | extracellular space | - | WP_055979288.1 | -
GPDDA4_1: Glycerophosphodiester phosphodiesterase (Glycerophosphoglycerol) | Glycerophosphoglycerol [extracellular space] + H2O [cytosol] => Glycerol 3-phosphate [cytosol] + Glycerol [cytosol] + H+ [cytosol] | several | - | WP_055979288.1 | -
GLYK1: Glycerol kinase (reversible) | ATP + Glycerol => ADP + Glycerol 3-phosphate + H+ | cytosol | - | WP_055987515.1 | -
NADDPp_1: NAD diphosphatase, peroxisomal | H2O + NAD+ <=> AMP + NMN + 2 H+ | cytosol | - | WP_055982881.1 | -

Genes: WP_055987782.1, WP_055987314.1, WP_055987515.1, WP_055979288.1, WP_055982881.1